One subsystem of Path2Models BMID000000141529, a genome-scale metabolic model of Desulfovibrio vulgaris (strain Hildenborough / ATCC 29579 / NCIMB 8303): 25 reactions and 29 genes.
The model assigns no subsystems; reactions are grouped by the KEGG pathway of their KEGG reaction, so a group may be only a fragment of its pathway. Arrows are two-way because the pipeline did not curate directions.

- H(+) + phosphate + L-selenocysteinyl-tRNA(Sec) <=> selenophosphate + L-seryl-tRNA(Sec) in the intracellular. selenophosphate:L-seryl-tRNASec selenium transferase (EC 2.9.1.1), encoded by DVU2883.
- H(+) + ATP + L-serine + tRNA(Sec) <=> diphosphate(3-) + AMP + L-seryl-tRNA(Sec) in the intracellular. L-serine:tRNASec ligase (AMP-forming) (EC 6.1.1.11), encoded by DVU0237.
- ATP + L-glutamate + tRNA(Glu) <=> diphosphate(3-) + AMP + L-glutamyl-tRNA(Glu) in the intracellular. L-glutamate:tRNA(Glu) ligase (AMP-forming) (EC 6.1.1.17, 6.1.1.24), encoded by DVU1693 or DVU2552.
- H2O + ATP + L-glutamine zwitterion + L-glutamyl-tRNA(Glu) <=> 2 H(+) + ADP + L-glutamate + Gln-tRNA(Gln) + phosphate in the intracellular. Glu-tRNA(Gln):L-glutamine amido-ligase(ADP-forming) (EC 6.3.5.7), encoded by DVU0808 or DVU0809 or DVU1885.
- H(+) + diphosphate(3-) + AMP + Gln-tRNA(Gln) <=> ATP + L-glutamine zwitterion + tRNA(Gln) in the intracellular. L-Glutamine:tRNA(Gln) ligase (AMP-forming) (EC 6.1.1.18), encoded by DVU2951.
- H2O + ATP + L-glutamine zwitterion + L-aspartyl-tRNA(Asn) <=> 2 H(+) + ADP + L-glutamate + Asn-tRNA(Asn) + phosphate in the intracellular. Asp-tRNA(Asn):L-glutamine amido-ligase (ADP-forming) (EC 6.3.5.6), encoded by DVU0808 or DVU0809 or DVU1885.
- H(+) + diphosphate(3-) + AMP + Asn-tRNA(Asn) <=> L-asparagine zwitterion + ATP + tRNA(Asn) in the intracellular. L-Asparagine:tRNA(Asn) ligase (AMP-forming) (EC 6.1.1.22), encoded by DVU0007.
- H(+) + diphosphate(3-) + AMP + L-isoleucyl-tRNA(Ile) <=> L-isoleucine zwitterion + ATP + tRNA(Ile) in the intracellular. L-Isoleucine:tRNA(Ile) ligase (AMP-forming) (EC 6.1.1.5), encoded by DVU1927.
- H(+) + diphosphate(3-) + AMP + L-histidyl-tRNA(His) <=> L-histidine zwitterion + ATP + tRNA(His) in the intracellular. L-Histidine:tRNA(His) ligase (AMP-forming) (EC 6.1.1.21), encoded by DVU3368.
- H(+) + diphosphate(3-) + AMP + L-phenylalanyl-tRNA(Phe) <=> ATP + tRNA(Phe) + L-phenylalanine in the intracellular. L-Phenylalanine:tRNA(Ala) ligase (AMP-forming) (EC 6.1.1.20), encoded by DVU2533 or DVU2534.
- 2 H(+) + diphosphate(3-) + AMP + Arg-tRNA(Arg) <=> ATP + L-argininium(1+) + tRNA(Arg) in the intracellular. L-Arginine:tRNA(Arg) ligase (AMP-forming) (EC 6.1.1.19), encoded by DVU1248.
- H(+) + ATP + L-cysteine zwitterion + tRNA(Cys) <=> diphosphate(3-) + AMP + L-cysteinyl-tRNA(Cys) in the intracellular. L-Cysteine:tRNA(Cys) ligase (AMP-forming) (EC 6.1.1.16), encoded by DVU1579.
- H(+) + diphosphate(3-) + AMP + glycyl-tRNA(Gly) <=> glycine + ATP + tRNA(Gly) in the intracellular. glycine:tRNA(Gly) ligase (AMP-forming) (EC 6.1.1.14), encoded by DVU1897 or DVU1898.
- ATP + L-aspartate(1-) + tRNA(Asp) <=> diphosphate(3-) + AMP + L-aspartyl-tRNA(Asn) in the intracellular. L-Aspartate:tRNA(Asp) ligase (AMP-forming) (EC 6.1.1.12, 6.1.1.23), encoded by DVU3367.
- H(+) + diphosphate(3-) + AMP + L-seryl-tRNA(Ser) <=> ATP + L-serine + tRNA(Ser) in the intracellular. L-Serine:tRNA(Ser) ligase (AMP-forming) (EC 6.1.1.11), encoded by DVU0237.
- H(+) + diphosphate(3-) + AMP + Met-tRNA(Met) <=> ATP + L-methionine zwitterion + tRNA(Met) in the intracellular. L-Methionine:tRNAMet ligase (AMP-forming) (EC 6.1.1.10), encoded by DVU2055.
- H(+) + diphosphate(3-) + AMP + L-valyl-tRNA(Val) <=> L-valine zwitterion + ATP + tRNA(Val) in the intracellular. L-Valine:tRNAVal ligase (AMP-forming) (EC 6.1.1.9), encoded by DVU0732.
- H(+) + diphosphate(3-) + AMP + Ala-tRNA(Ala) <=> ATP + L-alanine zwitterion + tRNA(Ala) in the intracellular. L-Alanine:tRNA(Ala) ligase (AMP-forming) (EC 6.1.1.7), encoded by DVU1089.
- H(+) + ATP + L-lysinium(1+) + MNXM95609 <=> diphosphate(3-) + AMP + L-lysyl-tRNA(Lys) in the intracellular. L-Lysine:tRNALys ligase (AMP-forming) (EC 6.1.1.6), encoded by DVU2376.
- H(+) + diphosphate(3-) + AMP + Leu-tRNA(Leu) <=> L-leucine zwitterion + ATP + tRNA(Leu) in the intracellular. L-Leucine:tRNA(Leu) ligase (AMP-forming) (EC 6.1.1.4), encoded by DVU1196.
- H(+) + diphosphate(3-) + AMP + L-threonyl-tRNA(Thr) <=> L-threonine zwitterion + ATP + tRNA(Thr) in the intracellular. L-Threonine:tRNA(Thr) ligase (AMP-forming) (EC 6.1.1.3), encoded by DVU2538.
- H(+) + diphosphate(3-) + AMP + L-tryptophyl-tRNA(Trp) <=> ATP + tRNA(Trp) + L-tryptophan zwitterion in the intracellular. L-Tryptophan -tRNA(Trp) ligase (AMP-forming) (EC 6.1.1.2), encoded by DVU0142.
- H(+) + diphosphate(3-) + AMP + L-tyrosyl-tRNA(Tyr) <=> ATP + L-tyrosine zwitterion + tRNA(Tyr) in the intracellular. L-Tyrosine:tRNA(Tyr) ligase (AMP-forming) (EC 6.1.1.1), encoded by DVU0953.
- H(+) + diphosphate(3-) + AMP + L-prolyl-tRNA(Pro) <=> L-proline + ATP + tRNA(Pro) in the intracellular. L-proline:tRNA(Pro) ligase (AMP-forming) (EC 6.1.1.15), encoded by DVU1345.
- (6S)-5,6,7,8-tetrahydrofolate + N-formylmethionyl-tRNA(fMet) <=> 10-formyltetrahydrofolate(2-) + Met-tRNA(Met) in the intracellular. 10-Formyltetrahydrofolate:L-methionyl-tRNA N-formyltransferase (EC 2.1.2.9), encoded by DVU2999 or DVU3365.

Subsystem: Aminoacyl-tRNA biosynthesis